Lactobacillus kunkeei strain LMbo (Tjmoutinho/Lactobacillus): Atrazine degradation
Organism: Apilactobacillus kunkeei
4 reactions and 2 genes.
The model file names no subsystems; reactions are grouped by the subsystem or pathway that their identifiers have in BiGG, VMH, KEGG or MetaCyc, so a group may be only a fragment of its pathway.

1. rxn04779 (rxn04779_c), EC 3.5.4.-
   H2O + H+ + Cyromazine <=> NH3 + N-Cyclopropylammeline  (cytosol)
   Genes: 148814_._13_._peg_._869

2. rxn04780 (rxn04780_c), EC 3.5.4.-
   H2O + H+ + N-Cyclopropylammeline <=> NH3 + N-Cyclopropylammelide  (cytosol)
   Genes: 148814_._13_._peg_._869

3. rxn04781 (rxn04781_c), EC 3.5.4.-
   H2O + H+ + N-Cyclopropylammelide <=> Cyanuric acid + Cyclopropylamine  (cytosol)
   Genes: 148814_._13_._peg_._869

4. biuret amidohydrolase (rxn03849_c), EC 3.5.1.84
   H2O + Biuret <=> NH3 + Allophanate  (cytosol)
   Genes: 148814_._13_._peg_._880